Generated from BioCyc Pathway/Genome Database (AgileBioFoundry/synelcyc): PWY-5837, PWY-5863
Organism: an organism or community that the file does not name
7 reactions and 6 genes.

- chorismate → isochorismate in the CCO-CYTOSOL. Chorismate hydroxymutase (EC 5.4.4.2), encoded by SYNPCC7942_2188.
- H+ + isochorismate + 2-oxoglutarate → 2-succinyl-5-enolpyruvyl-6-hydroxy-3-cyclohexene-1-carboxylate + CO2 in the CCO-CYTOSOL. 2.5.1.64-RXN (EC 2.2.1.9), encoded by SYNPCC7942_1435.
- 2-succinyl-5-enolpyruvyl-6-hydroxy-3-cyclohexene-1-carboxylate → (1R,6R)-6-hydroxy-2-succinylcyclohexa-2,4-diene-1-carboxylate + pyruvate in the CCO-CYTOSOL. 2-succinyl-6-hydroxy-2,4-cyclohexadiene-1-carboxylate synthase (EC 4.2.99.20), encoded by SYNPCC7942_1435.
- (1R,6R)-6-hydroxy-2-succinylcyclohexa-2,4-diene-1-carboxylate → 2-succinylbenzoate + H2O in the CCO-CYTOSOL. O-succinylbenzoate-CoA synthase (EC 4.2.1.113), encoded by SYNPCC7942_1020.
- ATP + 2-succinylbenzoate + CoA → 4-(2'-carboxyphenyl)-4-oxobutyryl-CoA + AMP + diphosphate in the CCO-CYTOSOL. O-Succinylbenzoate:CoA ligase (AMP-forming) (EC 6.2.1.26), encoded by SYNPCC7942_1021.
- H+ + 4-(2'-carboxyphenyl)-4-oxobutyryl-CoA → 1,4-dihydroxy-2-naphthoyl-CoA + H2O in the CCO-CYTOSOL. rxn05024 (EC 4.1.3.36), encoded by SYNPCC7942_0597.
- 1,4-dihydroxy-2-naphthoyl-CoA + H2O → H+ + 1,4-dihydroxy-2-naphthoate + CoA in the CCO-CYTOSOL. rxn05023 (EC 3.1.2.28), encoded by SYNPCC7942_1744.

Genes: SYNPCC7942_1021, SYNPCC7942_1744, SYNPCC7942_2188, SYNPCC7942_0597, SYNPCC7942_1435, SYNPCC7942_1020